One carbon pool by folate in Listeria monocytogenes J0161
Subsystem of Listeria monocytogenes J0161 (ModelSEED/ProjectNotebooks), a genome-scale metabolic model of Listeria monocytogenes J0161. It holds 8 reactions and 5 genes.
The model file names no subsystems; reactions are grouped by the subsystem or pathway that their identifiers have in BiGG, VMH, KEGG or MetaCyc, so a group may be only a fragment of its pathway.

1. 5-methyltetrahydrofolate:NADP+ oxidoreductase (rxn00910), EC 1.5.1.20
   NADP + 5-Methyltetrahydrofolate ⇌ 5-10-Methylenetetrahydrofolate + NADPH + H+  (cytosol)
   Genes: peg_749

2. 5,10-methylenetetrahydrofolate:NADP+ oxidoreductase (rxn00907), EC 1.5.1.5
   5-10-Methylenetetrahydrofolate + NADP ⇌ NADPH + 5-10-Methenyltetrahydrofolate  (cytosol)
   Genes: peg_1100

3. 5,10-Methenyltetrahydrofolate 5-hydrolase(decyclizing) (rxn01211), EC 3.5.4.9
   5-10-Methenyltetrahydrofolate + H2O ⇌ 10-Formyltetrahydrofolate + H+  (cytosol)
   Genes: peg_1100 or peg_81

4. Formate:tetrahydrofolate ligase (ADP-forming) (rxn00690), EC 6.3.4.3
   ATP + Tetrahydrofolate + Formate ⇌ Phosphate + ADP + 10-Formyltetrahydrofolate  (cytosol)
   Genes: peg_81

5. 5-methyltetrahydrofolate:NAD+ oxidoreductase (rxn04954), EC 1.5.1.20
   NAD + 5-Methyltetrahydrofolate ⇌ 5-10-Methylenetetrahydrofolate + NADH + H+  (cytosol)
   Genes: peg_749

6. 5-Formyltetrahydrofolate cyclo-ligase (ADP-forming) (rxn01653), EC 6.3.3.2
   ATP + 5-Formyltetrahydrofolate → Phosphate + 5-10-Methenyltetrahydrofolate + ADP  (cytosol)
   Genes: peg_1073

7. 5,6,7,8-Tetrahydrofolate:NADP+ oxidoreductase (rxn00686), EC 1.5.1.3
   NADP + Tetrahydrofolate ⇌ NADPH + H+ + Dihydrofolate  (cytosol)
   Genes: peg_78

8. Dihydrofolate:NADP+ oxidoreductase (rxn01602), EC 1.5.1.3
   NADP + Dihydrofolate ⇌ NADPH + H+ + Folate  (cytosol)
   Genes: peg_78

Genes: peg_749, peg_1100, peg_1073, peg_78, peg_81